Organism: Homo sapiens
Category: Metabolic

Summary:
A triglyceride (TG, triacylglycerol, TAG, or triacylglyceride) is an ester derived from glycerol and three fatty acids. Triglycerides are the main constituents of body fat in humans and other animals, as well as vegetable fat. They are also present in the blood to enable the bidirectional transference of adipose fat and blood glucose from the liver, and are a major component of human skin oils. (Wikipedia) De novo biosynthesis of triglycerides is also known as the phosphatidic acid pathway, and it is mainly associated with the liver and adipose tissue. All membrane-localized enzymes are coloured dark green in the image. First, dihydroxyacetone phosphate (or glycerone phosphate) from glycolysis is used by the cytosolic enzyme glycerol-3-phosphate dehydrogenase [NAD(+)] to synthesize sn-glycerol 3-phosphate. Second, the mitochondrial outer membrane enzyme glycerol-3-phosphate acyltransferase esterifies an acyl-group to the sn-1 position of sn-glycerol 3-phosphate to form 1-acyl-sn-glycerol 3-phosphate (lysophosphatidic acid or LPA). The next three steps are localized to the endoplasmic reticulum membrane. The enzyme 1-acyl-sn-glycerol-3-phosphate acyltransferase converts LPA into phosphatidic acid (1,2-diacyl-sn-glycerol 3-phosphate) by esterifying an acyl-group to the sn-2 position of the glycerol backbone. Next, magnesium-dependent phosphatidate phosphatase catalyzes the conversion of phosphatidic acid into diacylglycerol. Last, the enzyme diacylglycerol O-acyltransferase synthesizes triacylglycerol from diacylglycerol and a fatty acyl-CoA.

Steps:
1. NADH + Dihydroxyacetone phosphate + Hydrogen Ion => NAD + Glycerol 3-phosphate; catalysed by Glycerol-3-phosphate dehydrogenase [NAD(+)], cytoplasmic (GPD1)
2. Isoheneicosanoyl-CoA + Glycerol 3-phosphate => Coenzyme A + LPA(i-21:0/0:0); catalysed by Glycerol-3-phosphate acyltransferase 1, mitochondrial (GPAM)
3. LPA(i-21:0/0:0) + Tetradecanoyl-CoA => Coenzyme A + PA(i-21:0/14:0); catalysed by 1-acyl-sn-glycerol-3-phosphate acyltransferase alpha (AGPAT1)
4. Water + PA(i-21:0/14:0) => DG(i-21:0/14:0/0:0) + Phosphate; catalysed by Phosphatidate phosphatase LPIN1 (LPIN1)
5. DG(i-21:0/14:0/0:0) + Isooctadecanoyl-CoA => Coenzyme A + TG(i-21:0/14:0/i-18:0); catalysed by Diacylglycerol O-acyltransferase 1 (DGAT1)

Linked pathways:
Glycolysis via Dihydroxyacetone phosphate

Proteins:
Glycerol-3-phosphate acyltransferase 1, mitochondrial (GPAM, Q9HCL2); Glycerol-3-phosphate dehydrogenase [NAD(+)], cytoplasmic (GPD1, P21695); 1-acyl-sn-glycerol-3-phosphate acyltransferase alpha (AGPAT1, Q99943); Diacylglycerol O-acyltransferase 1 (DGAT1, O75907); Phosphatidate phosphatase LPIN1 (LPIN1, Q14693)

Metabolites:
Coenzyme A; DG(i-21:0/14:0/0:0); Dihydroxyacetone phosphate; Glycerol 3-phosphate; Hydrogen Ion; Isoheneicosanoyl-CoA; Isooctadecanoyl-CoA; LPA(i-21:0/0:0); NAD; NADH; PA(i-21:0/14:0); Phosphate; TG(i-21:0/14:0/i-18:0); Tetradecanoyl-CoA; Water

References:
PMID 18238778, PMID 21873652, PMID 16214399, PMID 8944226, PMID 24549054, PMID 7772607, PMID 14702039, PMID 17974005

Pathway: De Novo Triacylglycerol Biosynthesis TG(i-21:0/14:0/i-18:0) (SMP0040819, PW041723)